Path2Models BMID000000142302: Carbon fixation pathways in prokaryotes
Organism: Mycoplasma cynos (strain C142)
7 reactions and 8 genes.
The model assigns no subsystems; reactions are grouped by the KEGG pathway of their KEGG reaction, so a group may be only a fragment of its pathway. Arrows are two-way because the pipeline did not curate directions.

1. acetyl-CoA:phosphate acetyltransferase, EC 2.3.1.8
   CoA + acetyl phosphate(2-) ⇌ acetyl-CoA(4-) + phosphate  (intracellular)
   Genes: MCYN_RS02365 [MCYN_0517]

2. pyruvate:ferredoxin 2-oxidoreductase (CoA-acetylating), EC 1.2.7.-, 1.2.7.1
   H(+) + CO(2) + reduced ferredoxin + acetyl-CoA(4-) ⇌ CoA + oxidized ferredoxin + pyruvate  (intracellular)
   Genes: lpdA [MCYN_0508] or MCYN_RS02335 [MCYN_0509] or MCYN_RS02340 [MCYN_0510] or pdhA [MCYN_0511]

3. 2-oxoglutarate:ferredoxin oxidoreductase (decarboxylating), EC 1.2.7.3
   2 H(+) + CO(2) + 2 reduced ferredoxin + succinyl-CoA(5-) ⇌ CoA + 2 oxidized ferredoxin + 2-oxoglutarate  (intracellular)
   Genes: lpdA [MCYN_0508]

4. ATP:pyruvate,water phosphotransferase, EC 2.7.9.2
   H2O + pyruvate + ATP ⇌ 2 H(+) + AMP + phosphoenolpyruvate + phosphate  (intracellular)
   Genes: pyk [MCYN_0108] or pyk [MCYN_0112]

5. ATP:acetate phosphotransferase, EC 2.7.2.1, 2.7.2.15
   acetyl phosphate(2-) + ADP ⇌ acetate + ATP  (intracellular)
   Genes: MCYN_RS03680 [MCYN_0802]

6. 5,10-methylenetetrahydrofolate:NADP+ oxidoreductase, EC 1.5.1.5
   (6R)-5,10-methylenetetrahydrofolate + NADP(+) ⇌ (6R)-5,10-methenyltetrahydrofolate + NADPH  (intracellular)
   Genes: MCYN_RS02515 [MCYN_0549]

7. 5,10-Methenyltetrahydrofolate 5-hydrolase (decyclizing), EC 3.5.4.9, 6.3.4.3
   H2O + (6R)-5,10-methenyltetrahydrofolate ⇌ H(+) + 10-formyltetrahydrofolate(2-)  (intracellular)
   Genes: MCYN_RS02515 [MCYN_0549]